Path2Models BMID000000140880: alpha-Linolenic acid metabolism
Organism: Pelobacter propionicus (strain DSM 2379)
3 reactions and 1 gene.
The model assigns no subsystems; reactions are grouped by the KEGG pathway of their KEGG reaction, so a group may be only a fragment of its pathway. Arrows are two-way because the pipeline did not curate directions.

1. R07897, EC 4.2.1.17, 4.2.1.74
   H2O + OPC4-trans-2-enoyl-CoA <=> OPC4-3-hydroxyacyl-CoA  (intracellular)
   Genes: MetaCyc_GHL0_94_MONOMER
   KEGG R07897

2. R07889, EC 4.2.1.17, 4.2.1.74
   H2O + OPC8-trans-2-enoyl-CoA <=> OPC8-3-hydroxyacyl-CoA  (intracellular)
   Genes: MetaCyc_GHL0_94_MONOMER
   KEGG R07889

3. R07893, EC 4.2.1.17, 4.2.1.74
   H2O + OPC6-trans-2-enoyl-CoA <=> OPC6-3-hydroxyacyl-CoA  (intracellular)
   Genes: MetaCyc_GHL0_94_MONOMER
   KEGG R07893